One subsystem of AGORA 1.03 Bifidobacterium thermophilum RBL67, a genome-scale metabolic model of Bifidobacterium thermophilum RBL67: 12 reactions and 9 genes.

1. 5-Hydroxy-L-Tryptophan Decarboxy-Lyase, EC 4.1.1.28
   5-hydroxy-L-tryptophan + H+ → CO2 + serotonin(1+)  (cytosol)
   Genes: g.31452.CDS.128

2. 5-Hydroxykynurenamine Decarboxy-Lyase, EC 4.1.1.28
   5-hydroxykynurenine + H+ → 5-Hydroxykynurenamine + CO2  (cytosol)
   Genes: g.31452.CDS.128

3. anthranilate synthase, EC 4.1.3.27
   chorismate + L-glutamine → anthranilate + L-glutamate(1-) + H+ + pyruvate  (cytosol)
   Genes: 1254439.12.peg.1012 or 1254439.12.peg.40

4. anthranilate phosphoribosyltransferase, EC 2.4.2.18
   anthranilate + 5-Phospho-alpha-D-ribose 1-diphosphate → Diphosphate + N-(5-Phospho-D-ribosyl)anthranilate  (cytosol)
   Genes: 1254439.12.peg.726

5. phosphoribosylanthranilate isomerase, EC 5.3.1.24
   N-(5-Phospho-D-ribosyl)anthranilate ⇌ 1-(2-Carboxyphenylamino)-1-deoxy-D-ribulose 5-phosphate  (cytosol)
   Genes: 1254439.12.peg.592

6. indole-3-glycerol-phosphate synthase, EC 4.1.1.48
   1-(2-Carboxyphenylamino)-1-deoxy-D-ribulose 5-phosphate + H+ → C-(3-Indolyl)-glycerol 3-phosphate + CO2 + H2O  (cytosol)
   Genes: 1254439.12.peg.1013

7. tryptophan synthase (indoleglycerol phosphate), EC 4.2.1.20
   C-(3-Indolyl)-glycerol 3-phosphate + L-serine → Glyceraldehyde 3-phosphate + H2O + L-tryptophan  (cytosol)
   Genes: 1254439.12.peg.1013 or 1254439.12.peg.1014

8. L-Tryptophan Decarboxy-Lyase, EC 4.1.1.28
   H+ + L-tryptophan → CO2 + tryptaminium  (cytosol)
   Genes: g.31452.CDS.128

9. tryptophan transaminase, EC 2.6.1.27
   2-Oxoglutarate + L-tryptophan ⇌ L-glutamate(1-) + Indolepyruvate  (cytosol)
   Genes: 1254439.12.peg.588 or 1254439.12.peg.1462

10. tryptophan synthase (indoleglycerol phosphate), EC 4.1.2.8, 4.2.1.20
   C-(3-Indolyl)-glycerol 3-phosphate → Glyceraldehyde 3-phosphate + Indole  (cytosol)
   Genes: 1254439.12.peg.1013 or 1254439.12.peg.1014

11. tryptophan synthase (indole), EC 4.2.1.122, 4.2.1.20
   Indole + L-serine → H2O + L-tryptophan  (cytosol)
   Genes: 1254439.12.peg.1013 or 1254439.12.peg.1014

12. anthranilate synthase 2, EC 4.1.3.27
   chorismate + Ammonium → anthranilate + H2O + H+ + pyruvate  (cytosol)
   Genes: 1254439.12.peg.1012 or 1254439.12.peg.40

Genes: g.31452.CDS.128, 1254439.12.peg.726, 1254439.12.peg.1012, 1254439.12.peg.40, 1254439.12.peg.1013, 1254439.12.peg.592, 1254439.12.peg.1014, 1254439.12.peg.588, 1254439.12.peg.1462

Subsystem: Tryptophan metabolism